Thiamine metabolism in Intestinibacter bartlettii
Subsystem of Clostridium_bartlettii (ChildrenGutMicrobialGEMs), a genome-scale metabolic model of Intestinibacter bartlettii. It holds 7 reactions.

1. 1-Deoxy-D-xylulose-5-phosphate pyruvate-lyase (carboxylating), EC 2.2.1.7
   H+ + Glyceraldehyde3-phosphate + Pyruvate -> CO2 + 1-deoxy-D-xylulose5-phosphate  (cyrosol)

2. Thiamin hydrolase, EC 3.5.99.2
   H2O + Thiamin <-> H+ + Toxopyrimidine + 4-Methyl-5--2-hydroxyethyl-thiazole  (cyrosol)

3. ATP:4-amino-5-hydroxymethyl-2-methylpyrimidine 5-phosphotransferase, EC 2.7.1.49
   ATP + Toxopyrimidine <-> ADP + 4-Amino-5-phosphomethyl-2-methylpyrimidine  (cyrosol)

4. ATP:4-amino-2-methyl-5-phosphomethylpyrimidine phosphotransferase, EC 2.7.4.7
   ATP + 4-Amino-5-phosphomethyl-2-methylpyrimidine <-> ADP + 4-Amino-2-methyl-5-diphosphomethylpyrimidine  (cyrosol)

5. 2-Methyl-4-amino-5-hydroxymethylpyrimidine-diphosphate:4-methyl-5-, EC 2.5.1.3
   H+ + 4-Methyl-5--2-phosphoethyl-thiazole + 4-Amino-2-methyl-5-diphosphomethylpyrimidine <-> PPi + Thiamine phosphate  (cyrosol)

6. ATP:4-methyl-5-(2-hydroxyethyl)-thiazole 2-phosphotransferase, EC 2.7.1.50
   ATP + 4-Methyl-5--2-hydroxyethyl-thiazole <-> ADP + 4-Methyl-5--2-phosphoethyl-thiazole  (cyrosol)

7. ATP:thiamin pyrophosphotransferase, EC 2.7.6.2
   ATP + Thiamin <-> AMP + TPP  (cyrosol)